EMBL GEMs Planomonospora sphaerica JCM 9374: Glucan Metabolism
Organism: Planomonospora sphaerica JCM 9374
5 reactions and 4 genes.
The model file names no subsystems; reactions are grouped by the subsystem or pathway that their identifiers have in BiGG, VMH, KEGG or MetaCyc, so a group may be only a fragment of its pathway.

1. Glucan hydrolysis by beta-1,4- and beta-1,3 glucosidase
   3 H2O + Beta-1,3/1,4-glucan (Barley, n=4, Glc beta1->3,4 Glc) → 4 D-Glucose  (cytosol)
   Genes: WP_068896697.1 or WP_068897546.1 or WP_084008850.1

2. Glucan hydrolysis by beta-1,4- and beta-1,3 glucosidase
   5 H2O + Beta-1,3/1,4-glucan (Barley, n=6, Glc beta1->3,4 Glc) → 6 D-Glucose  (cytosol)
   Genes: WP_068896697.1 or WP_068897546.1 or WP_084008850.1

3. Glucan hydrolysis by beta-1,4- and beta-1,3 glucosidase
   249 H2O + Beta-1,3/1,4-glucan (Barley, n=1500, Glc beta1->3,4 Glc) → 250 Beta-1,3/1,4-glucan (Barley, n=6, Glc beta1->3,4 Glc)  (extracellular space)
   Genes: WP_084008239.1

4. Glucan hydrolysis by beta-1,4- and beta-1,3 glucosidase
   309 H2O + Beta-1,3/1,4-glucan (Barley, n=1500, Glc beta1->3,4 Glc) → 180 Beta-1,3/1,4-glucan (Barley, n=4, Glc beta1->3,4 Glc) + 130 Beta-1,3/1,4-glucan (Barley, n=6, Glc beta1->3,4 Glc)  (extracellular space)
   Genes: WP_084008239.1

5. Glucan hydrolysis by beta-1,4- and beta-1,3 glucosidase
   374 H2O + Beta-1,3/1,4-glucan (Barley, n=1500, Glc beta1->3,4 Glc) → 375 Beta-1,3/1,4-glucan (Barley, n=4, Glc beta1->3,4 Glc)  (extracellular space)
   Genes: WP_084008239.1